One subsystem of blankName (saracardoso/Metabolic_Models), a genome-scale metabolic model of Homo sapiens: 30 reactions and 32 genes.

1. MAR08545, EC 1.13.11.-
   arachidonate + O2 → 12(R)-HPETE  (cytosol)
   Genes: ALOX12B

2. MAR08546
   (13E)-11alpha-hydroxy-9,15-dioxoprost-13-enoate + H+ + NADPH ⇌ NADP+ + prostaglandin E1  (cytosol)
   Genes: DHRS4 or CBR1 or CBR3

3. MAR08547
   H2O + leukotriene C4 → glycine + leukotriene F4  (cytosol) Closed in the default model.

4. MAR08552
   H2O + LTD4 ⇌ glycine + leukotriene E4  (cytosol)

5. MAR08549
   H2O + leukotriene F4 ⇌ glutamate + leukotriene E4  (cytosol)

6. MAR08550, EC 4.4.1.20
   GSH + leukotriene A4 → leukotriene C4  (endoplasmic reticulum)
   Genes: LTC4S Closed in the default model.

7. MAR08548, EC 2.3.2.2
   H2O + leukotriene C4 → glutamate + LTD4  (endoplasmic reticulum)
   Genes: GGT5 or GGT1 or GGTLC2 or GGT7 or GGT2P or GGTLC1 or GGT6 Closed in the default model.

8. MAR08554, EC 1.14.14.1
   arachidonate + H+ + NADPH + O2 → 12-hydroxy-arachidonate + H2O + NADP+  (endoplasmic reticulum)
   Genes: CYP2F1

9. MAR08555, EC 1.14.14.1
   arachidonate + H+ + NADPH + O2 → 18-hydroxy-arachidonate + H2O + NADP+  (endoplasmic reticulum)
   Genes: CYP4F8

10. MAR08556, EC 1.14.14.1
   arachidonate + H+ + NADPH + O2 → 10-HETE + H2O + NADP+  (endoplasmic reticulum)
   Genes: CYP4F12

11. MAR08557, EC 1.14.99.1
   arachidonate + H+ + NADPH + 2 O2 → H2O + NADP+ + prostaglandin H2  (cytosol)
   Genes: PTGS2 or PTGS1 Closed in the default model.

12. MAR08558, EC 1.14.99.1
   arachidonate + H+ + NADPH + 2 O2 → H2O + NADP+ + prostaglandin H2  (endoplasmic reticulum)
   Genes: PTGS2 or PTGS1 Closed in the default model.

13. MAR08559, EC 5.3.99.2
   prostaglandin D2 → prostaglandin H2  (endoplasmic reticulum)
   Genes: PTGDS or HPGDS Closed in the default model.

14. MAR08560, EC 5.3.99.3
   prostaglandin E2 → prostaglandin H2  (endoplasmic reticulum)
   Genes: PTGES3 or PTGES2 or PTGES Closed in the default model.

15. MAR08561
   20-OH-LTB4 + O2 → 20-COOH-LTB4 + H+ + H2O  (endoplasmic reticulum) Closed in the default model.

16. Cytochrome P450 Leukotriene B4
   20-OH-LTB4 + NADPH + 1.5 O2 → 20-COOH-LTB4 + 2 H2O + NADP+  (endoplasmic reticulum)
   Evidence: PMID 11160764, 2172735, 3001504 Closed in the default model.

17. RE2078M
   prostaglandin E2 → H2O + prostaglandin A2  (mitochondria)
   Evidence: PMID 10200320, 234423 Closed in the default model.

18. Long-Chain-Fatty-Acid- Coenzyme A Ligase, EC 6.2.1.3
   6,7-dihydro-5-oxo-12-epi-LTB4 + ATP + CoA ⇌ 5-oxo-12(R)-hydroxy-eicosa-(8E,10E,14Z)-trienoyl-CoA + AMP + PPi  (mitochondria)
   Genes: ACSL4 or ACSL3 or ACSL1 or ACSL6 or ACSL5
   Evidence: PMID 9784915

19. Long-Chain-Fatty-Acid- Coenzyme A Ligase, EC 6.2.1.3
   6,7-dihydro-5-oxo-12-epi-LTB4 + ATP + CoA ⇌ 5-oxo-12(R)-hydroxy-eicosa-(8E,10E,14Z)-trienoyl-CoA + AMP + PPi  (endoplasmic reticulum)
   Genes: ACSL4 or ACSL3 or SLC27A2 or ACSL1 or ACSL6 or ACSL5
   Evidence: PMID 9784915

20. Long-Chain-Fatty-Acid- Coenzyme A Ligase, EC 6.2.1.3
   6,7-dihydro-5-oxo-12-epi-LTB4 + ATP + CoA ⇌ 5-oxo-12(R)-hydroxy-eicosa-(8E,10E,14Z)-trienoyl-CoA + AMP + PPi  (peroxisome)
   Genes: ACSL4 or ACSL3 or SLC27A2 or ACSL1 or ACSL6 or ACSL5
   Evidence: PMID 9784915

21. RE3421R
   prostaglandin J2 → delta-12-prostaglandin J2  (endoplasmic reticulum)
   Evidence: PMID 11786541, 8521498 Closed in the default model.

22. Leukotriene-B4 20-Monooxygenase, EC 1.14.13.30
   10,11-dihydro-12-epi-LTB4 + H+ + NADPH + O2 → 20-OH-10,11-dihydro-LTB4 + H2O + NADP+  (cytosol)
   Evidence: PMID 8244977, 9862787 Closed in the default model.

23. Leukotriene-B4 20-Monooxygenase, EC 1.14.13.30
   H+ + NADPH + O2 + 10,11-dihydro-12-epi-LTB4 → 20-OH-10,11-dihydro-LTB4 + H2O + NADP+  (endoplasmic reticulum)
   Genes: CYP4F22 or CYP4F2 or CYP4F3
   Evidence: PMID 8244977, 9862787 Closed in the default model.

24. Long-Chain-Fatty-Acid- Coenzyme A Ligase, EC 6.2.1.3
   10,11-dihydro-12-epi-LTB4 + ATP + CoA ⇌ 10,11-dihydro-LTB4-CoA + AMP + PPi  (mitochondria)
   Genes: ACSL4 or ACSL3 or ACSL1 or ACSL6 or ACSL5
   Evidence: PMID 9784915

25. Long-Chain-Fatty-Acid- Coenzyme A Ligase, EC 6.2.1.3
   ATP + CoA + 10,11-dihydro-12-epi-LTB4 → 10,11-dihydro-LTB4-CoA + AMP + PPi  (endoplasmic reticulum)
   Genes: ACSL4 or ACSL3 or SLC27A2 or ACSL1 or ACSL6 or ACSL5
   Evidence: PMID 9784915 Closed in the default model.

26. Long-Chain-Fatty-Acid- Coenzyme A Ligase, EC 6.2.1.3
   10,11-dihydro-12-epi-LTB4 + ATP + CoA → 10,11-dihydro-LTB4-CoA + AMP + PPi  (peroxisome)
   Genes: ACSL4 or ACSL3 or SLC27A2 or ACSL1 or ACSL6 or ACSL5
   Evidence: PMID 9784915 Closed in the default model.

27. RE3452C
   3 arachidonate + 5 H+ + 5 O2- → 3 12-peroxy-(5Z,8Z,10E,14Z)-eicosatetraenoate + 4 H2O  (cytosol)
   Evidence: PMID 2123555

28. RE3490C, EC 3.1.2.2
   15(S)-HPETE → 15(S)-HEPE + H2O  (cytosol)
   Evidence: PMID 11034610 Closed in the default model.

29. Formation of 15-Keto-Prostaglandin F2A, EC 1.1.1.141, 1.1.1.196
   NAD+ + prostaglandin F2alpha ⇌ H+ + NADH + 15-Keto-Prostaglandin F2A  (cytosol)
   Genes: HPGD
   Evidence: PMID 21962087

30. Formation of Thromboxane B2
   H2O + thromboxane A2 ⇌ thromboxane B2  (cytosol)
   Evidence: PMID 21962087

Genes: ALOX12B, DHRS4, CBR1, CBR3, GGT5, GGT1, GGTLC2, GGT7, GGT2P, GGTLC1, GGT6, LTC4S, CYP2F1, CYP4F8, CYP4F12, PTGS2, PTGS1, PTGDS, HPGDS, PTGES3, PTGES2, PTGES, ACSL4, ACSL3, ACSL1, ACSL6, ACSL5, SLC27A2, CYP4F22, CYP4F2, CYP4F3, HPGD

Subsystem: Eicosanoid metabolism